One subsystem of sMtb_sbml_2 (erolkavvas/iEK1011_materials), a genome-scale metabolic model of Mycobacterium tuberculosis H37Rv: 13 reactions and 14 genes.

1. R05636, EC 2.2.1.7
   Pyruvate + D-Glyceraldehyde 3-phosphate → CO2 + 1-Deoxy-D-xylulose 5-phosphate  (cytoplasm)
   Genes: dxs2 or dxs1

2. R05688, EC 1.1.1.267
   H+ + NADPH + 1-Deoxy-D-xylulose 5-phosphate → NADP+ + 2-C-Methyl-erythritol 4-phosphate  (cytoplasm)
   Genes: dxr

3. R05633, EC 2.7.7.60
   2-C-Methyl-erythritol 4-phosphate + CTP → Diphosphate + 4-(Cytidine 5-diphospho)-2-C-methyl-D-erythritol  (cytoplasm)
   Genes: ispD

4. R05634, EC 2.7.1.148
   ATP + 4-(Cytidine 5-diphospho)-2-C-methyl-D-erythritol → ADP + 2-Phospho-4-(cytidine 5-diphospho)-2-C-methyl-D-erythritol  (cytoplasm)
   Genes: ispE

5. R05637, EC 4.6.1.12
   2-Phospho-4-(cytidine 5-diphospho)-2-C-methyl-D-erythritol → 2-C0Methyl-D-erythritol 2,4-cyclodiphosphate + CMP  (cytoplasm)
   Genes: ispF

6. R08689, EC 1.17.7.1
   2 H+ + 2-C0Methyl-D-erythritol 2,4-cyclodiphosphate + 2 Reduced ferredoxin → H2O + 1-Hydroxy-2-methyl-2-butenyl 4-diphosphate + 2 Oxidized ferredoxin  (cytoplasm)
   Genes: gcpE

7. R08209, EC 1.17.1.2
   H+ + NADH + 1-Hydroxy-2-methyl-2-butenyl 4-diphosphate → H2O + NAD+ + Isopentenyl diphosphate  (cytoplasm)
   Genes: Rv3382c

8. UDPP
   Isopentenyl diphosphate + decaprenyl phosphate ⇌ Diphosphate + Undecaprenyl phosphate  (cytoplasm)

9. R01658, EC 2.5.1.1
   Isopentenyl diphosphate + Dimethylallyl diphosphate → Geranyl diphosphate + Diphosphate  (cytoplasm)
   Genes: idsA1 or idsB or idsA2

10. R02003, EC 2.5.1.10
   Isopentenyl diphosphate + Geranyl diphosphate → trans,trans-Farnesyl diphosphate + Diphosphate  (cytoplasm)
   Genes: Rv1086

11. R02061, EC 2.5.1.29
   Isopentenyl diphosphate + trans,trans-Farnesyl diphosphate → Diphosphate + Geranylgeranyl diphosphate  (cytoplasm)
   Genes: idsA1 or idsA2

12. R01123, EC 5.3.3.2
   Isopentenyl diphosphate ⇌ Dimethylallyl diphosphate  (cytoplasm)
   Genes: idi

13. R08210, EC 1.17.1.2
   H2O + NAD+ + Dimethylallyl diphosphate ⇌ H+ + NADH + 1-Hydroxy-2-methyl-2-butenyl 4-diphosphate  (cytoplasm)
   Genes: lytB2

Genes: Rv3382c, lytB2, gcpE, ispF, ispE, ispD, idsA1, idsB, idsA2, idi, dxs2, dxs1, dxr, Rv1086

Subsystem: Terpenoid backbone biosynthesis